Pathway: Teichoic acid biosynthesis - Agathobacter rectalis DSM 17629
KEGG pathway ert00552
Organism: Agathobacter rectalis DSM 17629 (Prokaryotes > Bacteria > Clostridia > Agathobacter)
Derived from the reference map by orthology, which does not show that the pathway is active here.
Class: Metabolism > Glycan biosynthesis and metabolism

Teichoic acids (TAs) are a class of cell surface glycopolymers found in the cell wall of Gram-positive bacteria. They are anionic polymers consisting of glycerol phosphate (GroP) or ribitol phosphate (RboP) repeat units linked by phosphodiester bonds. There are two types of teichoic acids: wall teichoic acid (WTA), which is attached to peptidoglycan by a disaccharide linkage unit, and lipoteichoic acid (LTA), which is attached to the plasma membrane by the Glc-DAG anchor. The repat units of both WTA and LTA may further be modified by glycosyl residues and/or D-alanine esters, generating structural variations.

## Reactions
di-trans,poly-cis-Undecaprenyl diphosphate => di-trans,poly-cis-Undecaprenyl phosphate. di-trans,poly-cis-Undecaprenyl diphosphate + H2O <=> di-trans,poly-cis-Undecaprenyl phosphate + Orthophosphate (R05627, EC 3.6.1.27). Catalysed by undecaprenyl-diphosphatase: EUR_14320; undecaprenyl-diphosphatase: EUR_19060.
D-Alanine + (DAG)1 (Glc)2 (GlcNAc)1 (Gro)2 (*)1 (P)2 => (Ala)1 (DAG)1 (Glc)2 (GlcNAc)1 (Gro)2 (*)1 (P)2. ATP + D-Alanine + G13185 <=> AMP + Diphosphate + G13186 (R12812, EC 6.1.1.13). Catalysed by D-alanine--poly(phosphoribitol) ligase subunit 2: EUR_25080.
D-Alanine + (DAG)1 (Gal)2 (Glc)1 (Gro)2 (*)1 (P)2 => (Ala)1 (DAG)1 (Gal)2 (Glc)1 (Gro)2 (*)1 (P)2. ATP + D-Alanine + G13192 <=> AMP + Diphosphate + G13193 (R12904, EC 6.1.1.13). Catalysed by D-alanine--poly(phosphoribitol) ligase subunit 2: EUR_25080.
N-Acetyl-alpha-D-glucosaminyl-diphospho-ditrans,octacis-undecaprenol + UDP-N-acetyl-D-mannosamine => N-Acetyl-beta-D-mannosaminyl-(1->4)-N-acetyl-alpha-D-glucosaminyl-diphospho-ditrans,octacis-undecaprenol. UDP-N-acetyl-D-mannosamine + N-Acetyl-alpha-D-glucosaminyl-diphospho-ditrans,octacis-undecaprenol <=> N-Acetyl-beta-D-mannosaminyl-(1->4)-N-acetyl-alpha-D-glucosaminyl-diphospho-ditrans,octacis-undecaprenol + UDP (R06129, EC 2.4.1.187). Catalysed by N-acetylglucosaminyldiphosphoundecaprenol N-acetyl-beta-D-mannosaminyltransferase: EUR_03310.
PolyGroP-WTA + UDP-D-glucose => alpha-Glycosylated WTA. n UDP-D-glucose + PolyGroP-WTA <=> n UDP + alpha-Glycosylated WTA (R12862, EC 2.4.1.52). Catalysed by poly(glycerol-phosphate) alpha-glucosyltransferase: EUR_26310.
D-Alanine + alpha-Glycosylated WTA => (Ala)1 (Glc)1 (GlcNAc)1 (Gro)2 (ManNAc)1 (*)1 (P)2 (PP-Und)1. ATP + D-Alanine + alpha-Glycosylated WTA <=> AMP + Diphosphate + G13180 (R12863, EC 6.1.1.13). Catalysed by D-alanine--poly(phosphoribitol) ligase subunit 2: EUR_25080.
D-Alanine + beta-Glycosylated WTA => (Ala)1 (Glc)1 (GlcNAc)1 (Gro)1 (ManNAc)1 (Rib-ol)2 (*)1 (P)3 (PP-Und)1. ATP + D-Alanine + beta-Glycosylated WTA <=> AMP + Diphosphate + G13171 (R12867, EC 6.1.1.13). Catalysed by D-alanine--poly(phosphoribitol) ligase subunit 2: EUR_25080.
D-Alanine + alpha-O-GlcNAcylated WTA => (Ala)1 (GlcNAc)2 (Gro)2 (ManNAc)1 (Rib-ol)1 (*)1 (P)3 (PP-Und)1. ATP + D-Alanine + alpha-O-GlcNAcylated WTA <=> AMP + Diphosphate + G13175 (R12871, EC 6.1.1.13). Catalysed by D-alanine--poly(phosphoribitol) ligase subunit 2: EUR_25080.
(GlcNAc)1 (Gro)2 (ManNAc)1 (Rib-ol)1 (*)1 (P)3 (PP-Und)1 + UDP-N-acetyl-D-glucosamine => beta-O-GlcNAcylated WTA. n UDP-N-acetyl-D-glucosamine + G13173 <=> n UDP + beta-O-GlcNAcylated WTA (R12872, EC 2.4.1.355). Catalysed by poly(ribitol-phosphate) beta-N-acetylglucosaminyltransferase: EUR_26180.
D-Alanine + beta-O-GlcNAcylated WTA => (Ala)1 (GlcNAc)2 (Gro)2 (ManNAc)1 (Rib-ol)1 (*)1 (P)3 (PP-Und)1. ATP + D-Alanine + beta-O-GlcNAcylated WTA <=> AMP + Diphosphate + G13177 (R12873, EC 6.1.1.13). Catalysed by D-alanine--poly(phosphoribitol) ligase subunit 2: EUR_25080.
D-Alanine + (GlcNAc)2 (Gro)2 (ManNAc)1 (Rib-ol)1 (*)1 (P)3 (PP-Und)1 => (Ala)1 (GlcNAc)2 (Gro)2 (ManNAc)1 (Rib-ol)1 (*)1 (P)3 (PP-Und)1. ATP + D-Alanine + G13178 <=> AMP + Diphosphate + G13179 (R12875, EC 6.1.1.13). Catalysed by D-alanine--poly(phosphoribitol) ligase subunit 2: EUR_25080.
UDP-D-glucose + 1,2-Diacyl-sn-glycerol => alpha-Glc-DAG. UDP-D-glucose + 1,2-Diacyl-sn-glycerol <=> UDP + alpha-Glc-DAG (R12902, EC 2.4.1.337). Catalysed by 1,2-diacylglycerol 3-alpha-glucosyltransferase: EUR_08530.

## Other genes on the map
EUR_25000: cell envelope-related function transcriptional attenuator common domain [K01005; EC 2.7.8.-]
EUR_25410: cell envelope-related function transcriptional attenuator common domain [K01005; EC 2.7.8.-]
